Lysine metabolism in Campylobacter coli 2553
Subsystem of AGORA2 Campylobacter coli 2553, a genome-scale metabolic model of Campylobacter coli 2553, version 2.01. It holds 15 reactions and 21 genes.

1. Lysine biosynthesis AAA pathway 2/AcetylCoA to Lysine (ACCOALYS2)
   N2-Acetyl-L-aminoadipyl-delta-phosphate + Nicotinamide adenine dinucleotide phosphate - reduced → N2-Acetyl-L-aminoadipate semialdehyde + Nicotinamide adenine dinucleotide phosphate + hydrogenphosphate  (cytosol)
   Genes: CCO106_RS05530 or FOC43_RS02545 [WP_002779054.1]

2. N2-(D-1-carboxylethyl)-L-lysine:NADP+ oxidoreductase (L-lysine-forming) (CELYSOR)
   Water + Lysopine + Nicotinamide adenine dinucleotide phosphate ⇌ proton + L-lysine + Nicotinamide adenine dinucleotide phosphate - reduced + Pyruvate  (cytosol)
   Genes: WP_002780246.1 or CCO106_RS02290

3. lysine decarboxylase (LYSDC), EC 4.1.1.18
   proton + L-lysine → 1,5-Diaminopentane + Carbon dioxide  (cytosol)
   Genes: CCO106_RS03010 or speA [WP_002776646.1]

4. N6-(L-1,3-Dicarboxypropyl)-L-lysine:NAD+ oxidoreductase (SACCD2), EC 1.5.1.7
   Water + Nicotinamide adenine dinucleotide + L-saccharopinate(1-) ⇌ 2-Oxoglutarate + proton + L-lysine + Nicotinamide adenine dinucleotide - reduced  (cytosol)
   Genes: WP_002778509.1

5. Acetyl-L,L-diaminopimelate aminotransferase (ACEDIPIT), EC 2.6.1.-
   2-Oxoglutarate + N6-Acetyl-LL-2,6-diaminoheptanedioate ⇌ N Acetyl L 2 amino 6 oxopimelate + L-glutamate  (cytosol)
   Genes: 887316.3.638.peg

6. N6-(L-1,3-Dicarboxypropyl)-L-lysine:NAD+ oxidoreductase (SACCRPOR)
   Water + Nicotinamide adenine dinucleotide + L-saccharopinate(1-) ⇌ L-allysine + L-glutamate + proton + Nicotinamide adenine dinucleotide - reduced  (cytosol)
   Genes: WP_002778575.1

7. succinyldiaminopimelate transaminase (SDPTA), EC 2.6.1.17
   2-Oxoglutarate + N-Succinyl-LL-2,6-diaminoheptanedioate ⇌ L-glutamate + N-Succinyl-2-L-amino-6-oxoheptanedioate  (cytosol)
   Genes: 887316.3.881_8.peg

8. 4-hydroxy-tetrahydrodipicolinate synthase (4HTHDS)
   L-Aspartate 4-semialdehyde + Pyruvate ⇌ 4-hydroxy-tetrahydrodipicolinate + Water + proton  (cytosol)
   Genes: 887316.3.1148.peg or 887316.3.1779.peg

9. 4-hydroxy-tetrahydrodipicolinate reductase (4HTHDR)
   4-hydroxy-tetrahydrodipicolinate + proton + Nicotinamide adenine dinucleotide - reduced ⇌ Water + Nicotinamide adenine dinucleotide + 2,3,4,5-Tetrahydrodipicolinate  (cytosol)
   Genes: 887316.3.865.peg

10. tetrahydrodipicolinate succinylase (THDPS), EC 2.3.1.117
   Water + Succinyl-CoA + 2,3,4,5-Tetrahydrodipicolinate → Coenzyme A + N-Succinyl-2-L-amino-6-oxoheptanedioate  (cytosol)
   Genes: 887316.3.233.peg

11. N-acetyl-L,L-diaminopimelate deacetylase (DAPDA), EC 3.5.1.47
   Water + N6-Acetyl-LL-2,6-diaminoheptanedioate ⇌ LL-2,6-Diaminoheptanedioate + Acetate  (cytosol)
   Genes: 887316.3.949_17.peg

12. diaminopimelate epimerase (DAPE), EC 5.1.1.7
   LL-2,6-Diaminoheptanedioate ⇌ meso-2,6-Diaminoheptanedioate  (cytosol)
   Genes: WP_002779498.1 or CCO106_RS04915

13. diaminopimelate decarboxylase (DAPDC), EC 4.1.1.20
   meso-2,6-Diaminoheptanedioate + proton → Carbon dioxide + L-lysine  (cytosol)
   Genes: lysA [WP_002778164.1] or CCO106_RS03800

14. succinyl-diaminopimelate desuccinylase (SDPDS), EC 3.5.1.18
   Water + N-Succinyl-LL-2,6-diaminoheptanedioate → LL-2,6-Diaminoheptanedioate + Succinate  (cytosol)
   Genes: 887316.3.785.peg

15. rxn01421 (r0396)
   2-oxoadipate(2-) + Nicotinamide adenine dinucleotide + Ammonium ⇌ 2-aminomuconate(2-) + Water + proton + Nicotinamide adenine dinucleotide - reduced  (cytosol)
   Genes: FOC43_RS00105 [WP_002779346.1]

Genes: 887316.3.865.peg, 887316.3.1148.peg, 887316.3.1779.peg, CCO106_RS05530, FOC43_RS02545, 887316.3.638.peg, WP_002780246.1, CCO106_RS02290, 887316.3.949_17.peg, lysA, CCO106_RS03800, WP_002779498.1, CCO106_RS04915, CCO106_RS03010, speA, WP_002778509.1, WP_002778575.1, 887316.3.785.peg, 887316.3.881_8.peg, 887316.3.233.peg, FOC43_RS00105